Pathway: Metabolic pathways - Paenibacillus konkukensis (part 7 of 8)
KEGG pathway pkp01100
Organism: Paenibacillus konkukensis (Prokaryotes > Bacteria > Bacilli > Paenibacillus)
Derived from the reference map by orthology, which does not show that the pathway is active here.

## Further reactions
* Cellobiose <=> D-Glucose. Cellobiose + H2O <=> 2 D-Glucose (R00306, EC 3.2.1.21). Catalysed by beta-glucosidase: bglX_1, bglX_2, bglB.
* Cellodextrin <=> Cellobiose. Cellodextrin + (n-2) H2O <=> (n-2) D-Glucose + Cellobiose (R02887, EC 3.2.1.21). Catalysed by beta-glucosidase: bglX_1, bglX_2, bglB.
* beta-D-Glucoside <=> D-Glucose. beta-D-Glucoside + H2O <=> D-Glucose + ROH (R03527, EC 3.2.1.21). Catalysed by beta-glucosidase: bglX_1, bglX_2, bglB.
* D-Glucarate <=> 5-Dehydro-4-deoxy-D-glucarate. D-Glucarate <=> 5-Dehydro-4-deoxy-D-glucarate + H2O (R02752, EC 4.2.1.40). Catalysed by glucarate dehydratase: gudD (SK3146_03429).
* 5-Dehydro-4-deoxy-D-glucarate <=> 2,5-Dioxopentanoate. 5-Dehydro-4-deoxy-D-glucarate <=> 2,5-Dioxopentanoate + H2O + CO2 (R02279, EC 4.2.1.41). Catalysed by 5-dehydro-4-deoxyglucarate dehydratase: SK3146_03431.
* 2,5-Dioxopentanoate <=> 2-Oxoglutarate. 2,5-Dioxopentanoate + NAD+ + H2O <=> 2-Oxoglutarate + NADH + H+ (R11768, EC 1.2.1.-). Catalysed by alpha-ketoglutaric semialdehyde dehydrogenase: aldHT_1 (SK3146_02090), aldHT_2 (SK3146_03430).
* D-Glucarate <=> 2-Dehydro-3-deoxy-D-glucarate. D-Glucarate <=> 2-Dehydro-3-deoxy-D-glucarate + H2O (R08056, EC 4.2.1.40). Catalysed by glucarate dehydratase: gudD.
* L-Gulonate <=> D-Fructuronate. L-Gulonate + NAD+ <=> D-Fructuronate + NADH + H+ (R10848, EC 1.1.1.380). Catalysed by L-gulonate 5-dehydrogenase: gatD (SK3146_05959).
* L-Xylulose <=> L-Xylulose 1-phosphate. ATP + L-Xylulose <=> ADP + L-Xylulose 1-phosphate (R01902, EC 2.7.1.5). Catalysed by rhamnulokinase: rhaB (SK3146_00384).
* L-Arabinose <=> L-Ribulose (R01761, EC 5.3.1.4). Catalysed by L-arabinose isomerase: araA (SK3146_01279).
* O-Succinyl-L-homoserine <=> 2-Oxobutanoate. O-Succinyl-L-homoserine + H2O <=> 2-Oxobutanoate + Succinate + Ammonia (R00999, EC 2.5.1.48). Catalysed by cystathionine gamma-synthase: metI.
* O-Succinyl-L-homoserine <=> L-Homocysteine. O-Succinyl-L-homoserine + Hydrogen sulfide <=> L-Homocysteine + Succinate (R01288, EC 2.5.1.48). Catalysed by cystathionine gamma-synthase: metI.
* (Indol-3-yl)acetamide <=> Indole-3-acetate. (Indol-3-yl)acetamide + H2O <=> Indole-3-acetate + Ammonia (R03096, EC 3.5.1.4). Catalysed by amidase: gatA_1.
* 3-Indoleacetonitrile <=> Indole-3-acetate. 3-Indoleacetonitrile + 2 H2O <=> Indole-3-acetate + Ammonia (R03093, EC 3.5.5.1). Catalysed by nitrilase: SK3146_00903.
* 3-Hydroxyanthranilate <=> Cinnavalininate. 2 3-Hydroxyanthranilate + 4 Oxygen <=> Cinnavalininate + 2 Superoxide + 2 Hydrogen peroxide + 2 H+ (R02670, EC 1.11.1.6). Catalysed by catalase: katA_1 (SK3146_00598), katA_2 (SK3146_01908).
* Nicotinate D-ribonucleotide <=> Nicotinate. Nicotinate D-ribonucleotide + Diphosphate + ADP + Orthophosphate <=> Nicotinate + 5-Phospho-alpha-D-ribose 1-diphosphate + ATP + H2O + H+ (R01724, EC 6.3.4.21). Catalysed by nicotinate phosphoribosyltransferase: pncB2 (SK3146_06867).
* Nicotinate D-ribonucleotide <=> Nicotinate D-ribonucleoside. Nicotinate D-ribonucleotide + H2O <=> Nicotinate D-ribonucleoside + Orthophosphate (R03346, EC 3.1.3.5). Catalysed by 5'-nucleotidase / UDP-sugar diphosphatase: yfkN_2.
* Nicotinate D-ribonucleoside <=> Nicotinate. Nicotinate D-ribonucleoside + Orthophosphate <=> Nicotinate + alpha-D-Ribose 1-phosphate + H+ (R02295, EC 2.4.2.1). Catalysed by purine-nucleoside phosphorylase: punA_1, punA_2, punA_3; purine-nucleoside phosphorylase: deoD_1, deoD_2.
* NAD+ <=> NADP+. ATP + NAD+ <=> ADP + NADP+ (R00104, EC 2.7.1.23). Catalysed by NAD+ kinase: ppnK (SK3146_02584).
* NAD+ <=> Nicotinamide. NAD+ + Histone N6-acetyl-L-lysine + H2O <=> Nicotinamide + Histone-L-lysine + O-Acetyl-ADP-ribose + H+ (R10633, EC 2.3.1.286). Catalysed by NAD-dependent protein deacetylase/lipoamidase: cobB_1 (SK3146_05011).
* NAD+ <=> Nicotinamide. NAD+ + Protein N6-acetyl-L-lysine + H2O <=> Nicotinamide + Protein lysine + O-Acetyl-ADP-ribose + H+ (R10634, EC 2.3.1.286). Catalysed by NAD-dependent protein deacetylase/lipoamidase: cobB_1.
* dGDP <=> dGTP. dGTP + Pyruvate <=> dGDP + Phosphoenolpyruvate (R01858, EC 2.7.1.40). Catalysed by pyruvate kinase: pyk_1, pyk_2.
* dGDP <=> dGMP. ATP + dGMP <=> ADP + dGDP (R02090, EC 2.7.4.8). Catalysed by guanylate kinase: gmk_1, gmk_2.
* dCDP <=> dCMP. ATP + dCMP <=> ADP + dCDP (R01665, EC 2.7.4.25). Catalysed by CMP/dCMP kinase: cmk.
* Links Enzyme N6-(lipoyl)lysine + 4-Methyl-2-oxopentanoate and [Dihydrolipoyllysine-residue (2-methylpropanoyl)transferase] S-(3-methylbutanoyl)dihydrolipoyllysine. 4-Methyl-2-oxopentanoate + Enzyme N6-(lipoyl)lysine <=> [Dihydrolipoyllysine-residue (2-methylpropanoyl)transferase] S-(3-methylbutanoyl)dihydrolipoyllysine + CO2 (R01702, EC 1.2.4.4). Catalysed by 2-oxoisovalerate dehydrogenase E1 component subunit alpha: bfmBAA; 2-oxoisovalerate dehydrogenase E1 component subunit beta: bfmBAB.
* L-Alanine <=> Pyruvate. L-Alanine + NAD+ + H2O <=> Pyruvate + Ammonia + NADH + H+ (R00396, EC 1.4.1.1). Catalysed by alanine dehydrogenase: ald_1 (SK3146_01174), ald_2 (SK3146_01297).
* L-Alanine <=> D-Alanine (R00401, EC 5.1.1.1). Catalysed by alanine racemase: alr_1 (SK3146_01296), alr_2 (SK3146_03153).
* Formate <=> CO2. Formate + NAD+ <=> H+ + CO2 + NADH (R00519, EC 1.17.1.9). Catalysed by formate dehydrogenase major subunit: SK3146_02965.
* Formate <=> Oxalate. Oxalate <=> Formate + CO2 (R00522, EC 4.1.1.2). Catalysed by oxalate decarboxylase: oxdD (SK3146_03443).
* N(omega)-Hydroxyarginine <=> Nitric oxide. 2 N(omega)-Hydroxyarginine + Reduced flavodoxin + 2 Oxygen <=> 2 L-Citrulline + 2 Nitric oxide + Oxidized flavodoxin + 2 H2O (R11713, EC 1.14.14.47). Catalysed by nitric-oxide synthase, bacterial: nos (SK3146_01390).
* 4-Guanidinobutanamide <=> 4-Guanidinobutanoate. 4-Guanidinobutanamide + H2O <=> 4-Guanidinobutanoate + Ammonia (R03180, EC 3.5.1.4). Catalysed by amidase: gatA_1.
* D-Arginine <=> 5-Guanidino-2-oxopentanoate. D-Arginine + 2-Oxo acid <=> 5-Guanidino-2-oxopentanoate + D-Amino acid (R02924, EC 2.6.1.21). Catalysed by D-alanine transaminase: dat_1.
* L-Arginine <=> N(omega)-Hydroxyarginine. 2 L-Arginine + 2 Reduced flavodoxin + 2 Oxygen <=> 2 N(omega)-Hydroxyarginine + 2 Oxidized flavodoxin + 2 H2O (R11712, EC 1.14.14.47). Catalysed by nitric-oxide synthase, bacterial: nos.
* L-Citrulline <=> L-Arginine. 2 L-Arginine + 3 Reduced flavodoxin + 4 Oxygen <=> 2 L-Citrulline + 2 Nitric oxide + 3 Oxidized flavodoxin + 4 H2O (R11711, EC 1.14.14.47). Catalysed by nitric-oxide synthase, bacterial: nos.
* Indole <=> L-Tryptophan. L-Serine + Indole <=> L-Tryptophan + H2O (R00674, EC 4.2.1.20). Catalysed by tryptophan synthase alpha chain: trpA; tryptophan synthase beta chain: trpB_1, trpB_2.
* Pyridoxamine phosphate <=> Pyridoxamine. ATP + Pyridoxamine <=> ADP + Pyridoxamine phosphate (R02493, EC 2.7.1.35). Catalysed by pyridoxine kinase: pdxK.
* D-Gluconic acid <=> 6-Phospho-D-gluconate. ATP + D-Gluconic acid <=> ADP + 6-Phospho-D-gluconate (R01737, EC 2.7.1.12). Catalysed by gluconokinase: xylB_1 (SK3146_01469), xylB_3 (SK3146_06482).
* 2-Dehydro-3-deoxy-D-gluconate <=> (4S)-4,6-Dihydroxy-2,5-dioxohexanoate. 2-Dehydro-3-deoxy-D-gluconate + NAD+ <=> (4S)-4,6-Dihydroxy-2,5-dioxohexanoate + NADH + H+ (R01542, EC 1.1.1.127). Catalysed by 2-dehydro-3-deoxy-D-gluconate 5-dehydrogenase: kduD_2 (SK3146_03223).
* O-Phospho-L-serine <=> L-Cysteine. O-Phospho-L-serine + Hydrogen sulfide <=> L-Cysteine + Orthophosphate (R07274, EC 2.5.1.47). Catalysed by cysteine synthase: cysK_1, cysK_2, cysK_3.
* Thiamine <=> 5-(2-Hydroxyethyl)-4-methylthiazole + 4-Amino-5-hydroxymethyl-2-methylpyrimidine. Thiamine + H2O <=> 4-Amino-5-hydroxymethyl-2-methylpyrimidine + 5-(2-Hydroxyethyl)-4-methylthiazole + H+ (R02133, EC 3.5.99.2). Catalysed by thiaminase (transcriptional activator TenA): tenA_1 (SK3146_00073), tenA_2 (SK3146_05869).
* N-Formyl-4-amino-5-aminomethyl-2-methylpyrimidine <=> 4-Amino-5-aminomethyl-2-methylpyrimidine. N-Formyl-4-amino-5-aminomethyl-2-methylpyrimidine + H2O <=> 4-Amino-5-aminomethyl-2-methylpyrimidine + Formate (R11313, EC 3.5.1.-). Catalysed by formylaminopyrimidine deformylase: SK3146_00072.
* 4-Amino-5-aminomethyl-2-methylpyrimidine <=> 4-Amino-5-hydroxymethyl-2-methylpyrimidine. 4-Amino-5-aminomethyl-2-methylpyrimidine + H2O <=> 4-Amino-5-hydroxymethyl-2-methylpyrimidine + Ammonia (R09993, EC 3.5.99.2). Catalysed by thiaminase (transcriptional activator TenA): tenA_1, tenA_2.
* Tryptamine <=> Indole-3-acetaldehyde. Tryptamine + H2O + Oxygen <=> Indole-3-acetaldehyde + Ammonia + Hydrogen peroxide (R02173, EC 1.4.3.4). Catalysed by monoamine oxidase: rebO.
* Thymine <=> Thymidine. Thymidine + Orthophosphate <=> Thymine + 2-Deoxy-D-ribose 1-phosphate (R01570, EC 2.4.2.2). Catalysed by pyrimidine-nucleoside phosphorylase: pdp; purine/pyrimidine-nucleoside phosphorylase: SK3146_03133.
* Thymidine <=> dTMP. ATP + Thymidine <=> ADP + dTMP (R01567, EC 2.7.1.21). Catalysed by thymidine kinase: tdk (SK3146_04469).
* dTTP <=> dTMP. dTTP + H2O <=> dTMP + Diphosphate (R11323, EC 3.6.1.-). Catalysed by nucleoside triphosphate pyrophosphatase: maf.
* Thymidine <=> dTMP. dTMP + H2O <=> Thymidine + Orthophosphate (R01569, EC 3.1.3.5, 3.1.3.89, 3.1.3.-). Catalysed by 5'-deoxynucleotidase: yfbR; pyrimidine 5'-nucleotidase: dehH2_1; 5'-nucleotidase / UDP-sugar diphosphatase: yfkN_2.
* Biotin <=> Biotinyl-5'-AMP. ATP + Biotin <=> Diphosphate + Biotinyl-5'-AMP (R01074, EC 6.3.4.15). Catalysed by BirA family transcriptional regulator, biotin operon repressor / biotin---[acetyl-CoA-carboxylase] ligase: birA (SK3146_01044).
* Biotinyl-5'-AMP <=> Holo-[carboxylase]. Biotinyl-5'-AMP + Apo-[carboxylase] <=> AMP + Holo-[carboxylase] (R05145, EC 6.3.4.15). Catalysed by BirA family transcriptional regulator, biotin operon repressor / biotin---[acetyl-CoA-carboxylase] ligase: birA.
* (S)-Ureidoglycolate <=> Urea. (S)-Ureidoglycolate <=> Glyoxylate + Urea (R00776, EC 4.3.2.3). Catalysed by ureidoglycolate lyase: allA (SK3146_04753).
* Urea <=> HCO3-. Urea + 2 H2O <=> HCO3- + 2 Ammonia (R13420, EC 3.5.1.5). Catalysed by urease subunit alpha: ureC_1 (SK3146_05473), ureC_2 (SK3146_05576); urease subunit beta: ureB_1 (SK3146_05472), ureB_2 (SK3146_05575); urease subunit gamma: ureA_1 (SK3146_05471), ureA_2 (SK3146_05574).
* HCO3- <=> CO2. HCO3- + H+ <=> CO2 + H2O (R10092, EC 4.2.1.1). Catalysed by carbonic anhydrase: mtcA1 (SK3146_00853).
* S-Adenosyl-L-homocysteine <=> S-Inosyl-L-homocysteine. S-Adenosyl-L-homocysteine + H2O <=> S-Inosyl-L-homocysteine + Ammonia (R00193, EC 3.5.4.28). Catalysed by 5-methylthioadenosine/S-adenosylhomocysteine deaminase: mtaD_1, mtaD_2.
* Tetrahydrobiopterin <=> 7,8-Dihydrobiopterin. Tetrahydrobiopterin + NADP+ <=> 7,8-Dihydrobiopterin + NADPH + H+ (R11765, EC 1.5.1.3). Catalysed by dihydrofolate reductase: dhfrIII, dfrA.
* Naringenin 7-O-beta-D-glucoside <=> Naringin. Naringin + H2O <=> Naringenin 7-O-beta-D-glucoside + beta-L-Rhamnose (R13064, EC 3.2.1.40). Catalysed by alpha-L-rhamnosidase: SK3146_00988, SK3146_01836.
* Naringenin <=> Naringenin 7-O-beta-D-glucoside. Naringenin 7-O-beta-D-glucoside + H2O <=> Naringenin + beta-D-Glucose (R13081, EC 3.2.1.21). Catalysed by beta-glucosidase: bglX_1, bglX_2, bglB.
* Tyramine <=> 4-Hydroxyphenylacetaldehyde. Tyramine + H2O + Oxygen <=> 4-Hydroxyphenylacetaldehyde + Ammonia + Hydrogen peroxide (R02382, EC 1.4.3.4). Catalysed by monoamine oxidase: rebO.
* Ectoine <=> 5-Hydroxyectoine. Ectoine + 2-Oxoglutarate + Oxygen <=> 5-Hydroxyectoine + Succinate + CO2 (R08050, EC 1.14.11.55). Catalysed by ectoine hydroxylase: SK3146_02736.
* (S)-4-Hydroxymandelonitrile <=> Dhurrin. Dhurrin + H2O <=> (S)-4-Hydroxymandelonitrile + beta-D-Glucose (R10035, EC 3.2.1.21). Catalysed by beta-glucosidase: bglX_1, bglX_2, bglB.
* Galactosylceramide <=> Sulfatide. Sulfatide + H2O <=> Galactosylceramide + Sulfate (R04856, EC 3.1.6.1). Catalysed by arylsulfatase: SK3146_01136, SK3146_01592, SK3146_01876, SK3146_03008, SK3146_05608.
* Reduced FMN <=> FMN. Reduced FMN + NADP+ <=> FMN + NADPH + H+ (R05706, EC 1.5.1.38). Catalysed by FMN reductase: ssuE; FMN reductase (NADPH): nfrA1_1 (SK3146_00198), nfrA1_2 (SK3146_05059).
* Reduced FMN <=> Dimethylbenzimidazole. Reduced FMN + Oxygen <=> Dimethylbenzimidazole + D-Erythrose 4-phosphate + H2O (R09083, EC 1.13.11.79). Catalysed by 5,6-dimethylbenzimidazole synthase: bluB (SK3146_04078).
* Reduced FMN <=> Prenylated FMNH2. Dimethylallyl phosphate + Reduced FMN <=> Prenylated FMNH2 + Orthophosphate (R11225, EC 2.5.1.129). Catalysed by flavin prenyltransferase: SK3146_01080.
* L-Ribulose 5-phosphate <=> L-Ribulose. ATP + L-Ribulose <=> ADP + L-Ribulose 5-phosphate (R02439, EC 2.7.1.16). Catalysed by L-ribulokinase: araB_1, araB_2, araB_3.
* S-(Hydroxymethyl)glutathione <=> S-Formylglutathione. S-(Hydroxymethyl)glutathione + NAD+ <=> S-Formylglutathione + NADH + H+ (R06983, EC 1.1.1.284). Catalysed by S-(hydroxymethyl)glutathione dehydrogenase / alcohol dehydrogenase: fdm.
* Molybdoenzyme molybdenum cofactor <=> Guanylyl molybdenum cofactor. Molybdoenzyme molybdenum cofactor + GTP <=> Guanylyl molybdenum cofactor + Diphosphate (R11581, EC 2.7.7.77). Catalysed by molybdenum cofactor guanylyltransferase: mobA (SK3146_02809), SK3146_06450.
* Dopamine <=> 3,4-Dihydroxyphenylacetaldehyde. Dopamine + H2O + Oxygen <=> 3,4-Dihydroxyphenylacetaldehyde + Ammonia + Hydrogen peroxide (R04300, EC 1.4.3.4). Catalysed by monoamine oxidase: rebO.
* 3-Methoxytyramine <=> 3-Methoxy-4-hydroxyphenylacetaldehyde. 3-Methoxytyramine + H2O + Oxygen <=> 3-Methoxy-4-hydroxyphenylacetaldehyde + Hydrogen peroxide + Ammonia (R04890, EC 1.4.3.4). Catalysed by monoamine oxidase: rebO.
* 5-Oxoproline <=> L-Glutamate. ATP + 5-Oxoproline + 2 H2O <=> ADP + Orthophosphate + L-Glutamate (R00251, EC 3.5.2.9). Catalysed by 5-oxoprolinase (ATP-hydrolysing) subunit A: SK3146_04714, SK3146_05405.
* Propanoate <=> Propanoyl-CoA. ATP + Propanoate + CoA <=> AMP + Diphosphate + Propanoyl-CoA (R00925, EC 6.2.1.1). Catalysed by acetyl-CoA synthetase: acsA.
* Propanoate <=> Propanoyl phosphate. ATP + Propanoate <=> ADP + Propanoyl phosphate (R01353, EC 2.7.2.1). Catalysed by acetate kinase: ackA_1, ackA_2.
* D-Tagatose 6-phosphate <=> D-Tagatose 1,6-bisphosphate. D-Tagatose 6-phosphate + ATP <=> D-Tagatose 1,6-bisphosphate + ADP (R03236, EC 2.7.1.11, 2.7.1.144). Catalysed by 6-phosphofructokinase 1: pfkA; tagatose 6-phosphate kinase: lacC_1 (SK3146_01967), lacC_2 (SK3146_05765).
* D-Tagatose 1,6-bisphosphate <=> D-Glyceraldehyde 3-phosphate. D-Tagatose 1,6-bisphosphate <=> Glycerone phosphate + D-Glyceraldehyde 3-phosphate (R01069, EC 4.1.2.40). Catalysed by tagatose 1,6-diphosphate aldolase GatY/KbaY: fbaA_2 (SK3146_05764).
* D-Tagatose 6-phosphate <=> D-Tagatose 1,6-bisphosphate. CTP + D-Tagatose 6-phosphate <=> CDP + D-Tagatose 1,6-bisphosphate (R03237, EC 2.7.1.11). Catalysed by 6-phosphofructokinase 1: pfkA.
* D-Tagatose 6-phosphate <=> D-Tagatose 1,6-bisphosphate. UTP + D-Tagatose 6-phosphate <=> UDP + D-Tagatose 1,6-bisphosphate (R03238, EC 2.7.1.11). Catalysed by 6-phosphofructokinase 1: pfkA.
* D-Tagatose 6-phosphate <=> D-Tagatose 1,6-bisphosphate. ITP + D-Tagatose 6-phosphate <=> IDP + D-Tagatose 1,6-bisphosphate (R03239, EC 2.7.1.11). Catalysed by 6-phosphofructokinase 1: pfkA.
* myo-Inositol 4-phosphate <=> myo-Inositol. myo-Inositol 4-phosphate + H2O <=> myo-Inositol + Orthophosphate (R01186, EC 3.1.3.25). Catalysed by myo-inositol-1(or 4)-monophosphatase: suhB_1, suhB_3, suhB_4.
* Glycerone <=> Glycerone phosphate. Phosphoenolpyruvate + Glycerone <=> Pyruvate + Glycerone phosphate (R01012, EC 2.7.1.121). Catalysed by phosphoenolpyruvate---glycerone phosphotransferase subunit DhaK: dhaK (SK3146_02877); phosphoenolpyruvate---glycerone phosphotransferase subunit DhaL: dhaL (SK3146_02876).
* Agmatine <=> N1-[(S)-3-amino-3-carboxypropyl]agmatine. N1-[(S)-3-amino-3-carboxypropyl]agmatine + NADP+ + H2O <=> Agmatine + L-Aspartate 4-semialdehyde + NADPH + H+ (R13291, EC 1.5.1.55). Catalysed by carboxyaminopropylagmatine dehydrogenase: SK3146_03856.
* N1-[(S)-3-amino-3-carboxypropyl]agmatine <=> N1-(3-Aminopropyl)agmatine. N1-[(S)-3-amino-3-carboxypropyl]agmatine <=> N1-(3-Aminopropyl)agmatine + CO2 (R13284, EC 4.1.1.127). Catalysed by carboxyaminopropylagmatine decarboxylase: nspC (SK3146_03855).
* L-Noradrenaline <=> 3,4-Dihydroxymandelaldehyde. L-Noradrenaline + H2O + Oxygen <=> 3,4-Dihydroxymandelaldehyde + Ammonia + Hydrogen peroxide (R02532, EC 1.4.3.4). Catalysed by monoamine oxidase: rebO.
* 3,4-Dihydroxymandelaldehyde <=> L-Adrenaline. L-Adrenaline + H2O + Oxygen <=> 3,4-Dihydroxymandelaldehyde + Methylamine + Hydrogen peroxide (R02919, EC 1.4.3.4). Catalysed by monoamine oxidase: rebO.
* L-Metanephrine <=> 3-Methoxy-4-hydroxyphenylglycolaldehyde. L-Metanephrine + H2O + Oxygen <=> 3-Methoxy-4-hydroxyphenylglycolaldehyde + Hydrogen peroxide + Methylamine (R04894, EC 1.4.3.4). Catalysed by monoamine oxidase: rebO.
* 3,4-Dihydroxymandelaldehyde <=> 3,4-Dihydroxyphenylethyleneglycol. 3,4-Dihydroxyphenylethyleneglycol + NAD+ <=> 3,4-Dihydroxymandelaldehyde + NADH + H+ (R04880, EC 1.1.1.1). Catalysed by alcohol dehydrogenase: SK3146_03847; S-(hydroxymethyl)glutathione dehydrogenase / alcohol dehydrogenase: fdm; acetaldehyde dehydrogenase / alcohol dehydrogenase: adhE_2.
* L-Normetanephrine <=> 3-Methoxy-4-hydroxyphenylglycolaldehyde. L-Normetanephrine + H2O + Oxygen <=> 3-Methoxy-4-hydroxyphenylglycolaldehyde + Ammonia + Hydrogen peroxide (R04893, EC 1.4.3.4). Catalysed by monoamine oxidase: rebO.
* Creatinine <=> Creatine. Creatinine + H2O <=> Creatine (R01884, EC 3.5.2.10). Catalysed by creatinine amidohydrolase: crnA_1 (SK3146_00558), crnA_2 (SK3146_05454).
* Creatinine <=> N-Methylhydantoin. Creatinine + H2O <=> N-Methylhydantoin + Ammonia (R02922, EC 3.5.4.21). Catalysed by cytosine/creatinine deaminase: codA.
* N-Methylhydantoin <=> N-Carbamoylsarcosine. ATP + N-Methylhydantoin + 2 H2O <=> ADP + Orthophosphate + N-Carbamoylsarcosine (R03187, EC 3.5.2.14). Catalysed by N-methylhydantoinase A: apc3 (SK3146_04868); N-methylhydantoinase B: apc4 (SK3146_04869).
* L-Glutamate 5-semialdehyde <=> L-Glutamate. L-Glutamate 5-semialdehyde + NAD+ + H2O <=> L-Glutamate + NADH + H+ (R00245, EC 1.2.1.88). Catalysed by 1-pyrroline-5-carboxylate dehydrogenase: rocA1_2.
* 3'-Phosphoadenylyl sulfate <=> Adenylyl sulfate. 3'-Phosphoadenylyl sulfate + H2O <=> Adenylyl sulfate + Orthophosphate (R00508, EC 3.1.3.7). Catalysed by bifunctional oligoribonuclease and PAP phosphatase NrnA: nrnA_2 (SK3146_06679).
* Parapyruvate <=> Pyruvate. Parapyruvate <=> 2 Pyruvate (R00008, EC 4.1.3.17). Catalysed by 4-hydroxy-4-methyl-2-oxoglutarate aldolase: SK3146_01263.
* D-Galactose <=> D-Tagatose (R13545, EC 5.3.1.4). Catalysed by L-arabinose isomerase: araA.
* Arabinan <=> L-Arabinose. Arabinan + H2O <=> Arabinan + L-Arabinose (R01762, EC 3.2.1.55). Catalysed by alpha-L-arabinofuranosidase: SK3146_00323, abfA_1 (SK3146_02821), SK3146_02822, abfA_2 (SK3146_05400).
* Lactose <=> alpha-D-Glucose + D-Galactose. Lactose + H2O <=> alpha-D-Glucose + D-Galactose (R01678, EC 3.2.1.23). Catalysed by beta-galactosidase: ebgA_1 (SK3146_00966), yesZ (SK3146_02598), lacZ_2 (SK3146_04602).
* Raffinose <=> Sucrose. Raffinose + H2O <=> D-Galactose + Sucrose (R01103, EC 3.2.1.22). Catalysed by alpha-galactosidase: melA_1 (SK3146_00915), melA_2 (SK3146_02043); alpha-galactosidase: rafA_1 (SK3146_01760), rafA_2 (SK3146_01764).
* Melibiose <=> D-Glucose. Melibiose + H2O <=> D-Galactose + D-Glucose (R01101, EC 3.2.1.22). Catalysed by alpha-galactosidase: melA_1, melA_2; alpha-galactosidase: rafA_1, rafA_2.
* D-Gal alpha 1->6D-Gal alpha 1->6D-Glucose <=> D-Galactose. D-Gal alpha 1->6D-Gal alpha 1->6D-Glucose + H2O <=> D-Galactose + Melibiose (R05549, EC 3.2.1.22). Catalysed by alpha-galactosidase: melA_1, melA_2; alpha-galactosidase: rafA_1, rafA_2.
* Raffinose <=> Stachyose. Stachyose + H2O <=> Raffinose + D-Galactose (R03634, EC 3.2.1.22). Catalysed by alpha-galactosidase: melA_1, melA_2; alpha-galactosidase: rafA_1, rafA_2.
* sn-Glycerol 3-phosphate <=> Glycerone phosphate. sn-Glycerol 3-phosphate + NAD+ <=> Glycerone phosphate + NADH + H+ (R00842, EC 1.1.1.94). Catalysed by glycerol-3-phosphate dehydrogenase (NAD(P)+): gpsA (SK3146_01096).
* sn-Glycerol 3-phosphate <=> Glycerone phosphate. sn-Glycerol 3-phosphate + NADP+ <=> Glycerone phosphate + NADPH + H+ (R00844, EC 1.1.1.94). Catalysed by glycerol-3-phosphate dehydrogenase (NAD(P)+): gpsA.
* sn-Glycerol 3-phosphate <=> Glycerol. ATP + Glycerol <=> ADP + sn-Glycerol 3-phosphate (R00847, EC 2.7.1.30). Catalysed by glycerol kinase: glpK_1 (SK3146_01483), glpK_2 (SK3146_05806).
* sn-Glycerol 3-phosphate <=> Glycerone phosphate. sn-Glycerol 3-phosphate + FAD <=> Glycerone phosphate + FADH2 (R00848, EC 1.1.5.3). Catalysed by glycerol-3-phosphate dehydrogenase: glpD_1 (SK3146_01291), glpD_2 (SK3146_05805).
* sn-Glycerol 3-phosphate <=> 1-Acyl-sn-glycerol 3-phosphate. Acyl phosphate + sn-Glycerol 3-phosphate <=> 1-Acyl-sn-glycerol 3-phosphate + Orthophosphate (R12241, EC 2.3.1.275). Catalysed by acyl phosphate:glycerol-3-phosphate acyltransferase: plsY (SK3146_01097).
* 1,2-Diacyl-sn-glycerol <=> Phosphatidate. ATP + 1,2-Diacyl-sn-glycerol <=> ADP + Phosphatidate (R02240, EC 2.7.1.107). Catalysed by diacylglycerol kinase (ATP): dgkA (SK3146_06295); diacylglycerol kinase (ATP): dagK (SK3146_04615).
* 1,2-Diacyl-sn-glycerol <=> 3-D-Glucosyl-1,2-diacylglycerol. UDP-glucose + 1,2-Diacyl-sn-glycerol <=> UDP + 3-D-Glucosyl-1,2-diacylglycerol (R02689, EC 2.4.1.315). Catalysed by processive 1,2-diacylglycerol beta-glucosyltransferase: ugtP_1 (SK3146_03100), ugtP_2 (SK3146_03992).
* 3-D-Glucosyl-1,2-diacylglycerol <=> Diglucosyldiacylglycerol. 3-D-Glucosyl-1,2-diacylglycerol + UDP-glucose <=> Diglucosyldiacylglycerol + UDP (R04377, EC 2.4.1.315). Catalysed by processive 1,2-diacylglycerol beta-glucosyltransferase: ugtP_1, ugtP_2.
* Diglucosyldiacylglycerol <=> Glycerophosphoglycoglycerolipid. Phosphatidylglycerol + Diglucosyldiacylglycerol <=> 1,2-Diacyl-sn-glycerol + Glycerophosphoglycoglycerolipid (R05081, EC 2.7.8.20). Catalysed by lipoteichoic acid synthase: ltaS1_1 (SK3146_03156).
* alpha-Kojibiosyldiacylglycerol <=> Glycerophosphoglycoglycerolipid. Phosphatidylglycerol + alpha-Kojibiosyldiacylglycerol <=> 1,2-Diacyl-sn-glycerol + Glycerophosphoglycoglycerolipid (R10849, EC 2.7.8.20). Catalysed by lipoteichoic acid synthase: ltaS1_1.
* N-Acetyl-D-glucosamine 6-phosphate <=> D-Glucosamine 6-phosphate. N-Acetyl-D-glucosamine 6-phosphate + H2O <=> D-Glucosamine 6-phosphate + Acetate (R02059, EC 3.5.1.25). Catalysed by N-acetylglucosamine-6-phosphate deacetylase: nagA_1 (SK3146_02902), nagA_2 (SK3146_04526), nagA_3 (SK3146_04934).
* N-Acetyl-D-glucosamine 6-phosphate <=> N-Acetylmuramic acid 6-phosphate. (R)-Lactate + N-Acetyl-D-glucosamine 6-phosphate <=> N-Acetylmuramic acid 6-phosphate + H2O (R08555, EC 4.2.1.126). Catalysed by N-acetylmuramic acid 6-phosphate etherase: murQ_1 (SK3146_00526), murQ_2 (SK3146_04525).
* 3-(Methylthio)propanoate <=> 1,2-Dihydroxy-5-(methylthio)pent-1-en-3-one. 1,2-Dihydroxy-5-(methylthio)pent-1-en-3-one + Oxygen <=> 3-(Methylthio)propanoate + Formate + CO (R07363, EC 1.13.11.53). Catalysed by 1,2-dihydroxy-3-keto-5-methylthiopentene dioxygenase: mtnD.
* Lactosylceramide <=> Globotriaosylceramide. H2O + Globotriaosylceramide <=> D-Galactose + Lactosylceramide (R05961, EC 3.2.1.22). Catalysed by alpha-galactosidase: melA_1, melA_2; alpha-galactosidase: rafA_1, rafA_2.
* Pectate <=> 4-(4-Deoxy-alpha-D-gluc-4-enuronosyl)-D-galacturonate. Pectate <=> 4-(4-Deoxy-alpha-D-gluc-4-enuronosyl)-D-galacturonate + Pectate (R02361, EC 4.2.2.2). Catalysed by pectate lyase: pelW (SK3146_02594), pel_1 (SK3146_05477).
* 4-(4-Deoxy-alpha-D-gluc-4-enuronosyl)-D-galacturonate <=> 5-Dehydro-4-deoxy-D-glucuronate. 4-(4-Deoxy-alpha-D-gluc-4-enuronosyl)-D-galacturonate <=> 2 5-Dehydro-4-deoxy-D-glucuronate (R04382, EC 4.2.2.6). Catalysed by oligogalacturonide lyase: ogl_1 (SK3146_00575), SK3146_01410, ogl_2 (SK3146_02147), ogl_3 (SK3146_06962).
* 5-Dehydro-4-deoxy-D-glucuronate <=> (4S)-4,6-Dihydroxy-2,5-dioxohexanoate (R04383, EC 5.3.1.17). Catalysed by 4-deoxy-L-threo-5-hexosulose-uronate ketol-isomerase: kduI (SK3146_05852).
* Digalacturonate <=> 4-Deoxy-L-threo-hex-4-enopyranuronate. Digalacturonate <=> 4-Deoxy-L-threo-hex-4-enopyranuronate + D-Galacturonate (R13198, EC 4.2.2.6). Catalysed by oligogalacturonide lyase: ogl_1, SK3146_01410, ogl_2, ogl_3.
* 4-Deoxy-L-threo-hex-4-enopyranuronate <=> 5-Dehydro-4-deoxy-D-glucuronate (R13196, EC 4.2.99.25). Catalysed by unsaturated pyranuronate lyase: SK3146_05296.
* Ethanolamine <=> Acetaldehyde. Ethanolamine <=> Acetaldehyde + Ammonia (R00749, EC 4.3.1.7). Catalysed by ethanolamine ammonia-lyase large subunit: eutB (SK3146_01363); ethanolamine ammonia-lyase small subunit: eutC (SK3146_01362); ethanolamine utilization protein EutA: SK3146_01364.
* CDP-diacylglycerol <=> Phosphatidylglycerophosphate. CDP-diacylglycerol + sn-Glycerol 3-phosphate <=> CMP + Phosphatidylglycerophosphate (R01801, EC 2.7.8.5). Catalysed by CDP-diacylglycerol---glycerol-3-phosphate 3-phosphatidyltransferase: pgsA_2 (SK3146_06707).
* CDP-diacylglycerol + Phosphatidylglycerol <=> Cardiolipin. Phosphatidylglycerol + CDP-diacylglycerol <=> Cardiolipin + CMP (R02030, EC 2.7.8.41). Catalysed by cardiolipin synthase (CMP-forming): pgsA_1 (SK3146_03665).
* Cardiolipin <=> Phosphatidylglycerol. 2 Phosphatidylglycerol <=> Cardiolipin + Glycerol (R07390, EC 2.7.8.-). Catalysed by cardiolipin synthase A/B: clsA_1 (SK3146_01815), clsA_2 (SK3146_04052), clsA_3 (SK3146_04499).
* D-Glucose 6-phosphate <=> D-Glucose. ATP + D-Glucose <=> ADP + D-Glucose 6-phosphate (R00299, EC 2.7.1.2). Catalysed by glucokinase: glcK_1, glkA_1, glkA_2, glcK_2.
* D-Glucose 6-phosphate <=> D-Fructose 6-phosphate (R00771, EC 5.3.1.9). Catalysed by glucose-6-phosphate isomerase: pgi.
* D-Ornithine <=> 5-Amino-2-oxopentanoic acid. D-Ornithine + 2-Oxo acid <=> 5-Amino-2-oxopentanoic acid + D-Amino acid (R02459, EC 2.6.1.21). Catalysed by D-alanine transaminase: dat_1.
* Lactosylceramide <=> Glucosylceramide. Lactosylceramide + H2O <=> Glucosylceramide + D-Galactose (R03355, EC 3.2.1.23). Catalysed by beta-galactosidase: ebgA_1, yesZ, lacZ_2.
* Cys-Gly <=> Glycine + L-Cysteine. Cys-Gly + H2O <=> L-Cysteine + Glycine (R00899, EC 3.4.11.1). Catalysed by leucyl aminopeptidase: pepA (SK3146_04770).
* R-S-Cysteinylglycine <=> S-Substituted L-cysteine. R-S-Cysteinylglycine + H2O <=> S-Substituted L-cysteine + Glycine (R04951, EC 3.4.11.1). Catalysed by leucyl aminopeptidase: pepA.
* Glutathione disulfide <=> Glutathione. Hydrogen peroxide + 2 Glutathione <=> Glutathione disulfide + 2 H2O (R00274, EC 1.11.1.9). Catalysed by glutathione peroxidase: SK3146_00716, gpx1_1 (SK3146_04027), gpx1_2 (SK3146_06161).
* L-Fucose <=> L-Fuculose (R03163, EC 5.3.1.25, 5.3.1.3). Catalysed by L-fucose/D-arabinose isomerase: fucI_1 (SK3146_02882), fucI_2 (SK3146_04427), fucI_3 (SK3146_05590).
* L-Fucono-1,5-lactone <=> L-Fuconate. L-Fucono-1,5-lactone + H2O <=> L-Fuconate (R10689, EC 3.1.1.120). Catalysed by L-fucono-1,5-lactonase: SK3146_00338, SK3146_01732.
* (R)-Malate <=> Pyruvate. (R)-Malate + NAD+ <=> Pyruvate + CO2 + NADH + H+ (R00215, EC 1.1.1.83). Catalysed by tartrate dehydrogenase/decarboxylase / D-malate dehydrogenase: dmlA (SK3146_00532).
* 4-Carboxy-4-hydroxy-2-oxoadipate <=> Oxaloacetate. 4-Carboxy-4-hydroxy-2-oxoadipate <=> Oxaloacetate + Pyruvate (R00350, EC 4.1.3.17). Catalysed by 4-hydroxy-4-methyl-2-oxoglutarate aldolase: SK3146_01263.
* 4-Hydroxy-2-oxoglutarate <=> Glyoxylate. 4-Hydroxy-2-oxoglutarate <=> Pyruvate + Glyoxylate (R00470, EC 4.1.3.42). Catalysed by 2-dehydro-3-deoxyphosphogluconate aldolase / (4S)-4-hydroxy-2-oxoglutarate aldolase: kdgA, dgoA.
* L-Asparagine <=> L-Aspartate. L-Asparagine + H2O <=> L-Aspartate + Ammonia (R00485, EC 3.5.1.1). Catalysed by L-asparaginase: ansA (SK3146_06332).
* Nitrile <=> Ammonia. Nitrile + 2 H2O <=> Carboxylate + Ammonia (R00540, EC 3.5.5.1). Catalysed by nitrilase: SK3146_00903.
* L-Asparagine <=> L-Aspartate. ATP + L-Aspartate + L-Glutamine + H2O <=> AMP + Diphosphate + L-Asparagine + L-Glutamate (R00578, EC 6.3.5.4). Catalysed by asparagine synthase (glutamine-hydrolysing): asnO_1 (SK3146_04968), asnB (SK3146_05499), asnO_2 (SK3146_06004).
* ITP <=> IMP. ITP + H2O <=> IMP + Diphosphate (R00720, EC 3.6.1.66). Catalysed by XTP/dITP diphosphohydrolase: rdgB.
* ITP <=> IDP. ATP + IDP <=> ADP + ITP (R00722, EC 2.7.4.6). Catalysed by nucleoside-diphosphate kinase: ndk_1, ndk_2.
* Ethanol <=> Acetaldehyde. Ethanol + NAD+ <=> Acetaldehyde + NADH + H+ (R00754, EC 1.1.1.1). Catalysed by alcohol dehydrogenase: SK3146_03847; S-(hydroxymethyl)glutathione dehydrogenase / alcohol dehydrogenase: fdm; acetaldehyde dehydrogenase / alcohol dehydrogenase: adhE_2.
